AGORA2 Carnobacterium maltaromaticum DSM 20722: Exchange/demand reaction
Organism: Carnobacterium maltaromaticum DSM 20722
134 reactions and 120 genes.

reaction | equation | compartment | EC | gene rule | PMID
DM_atp_c_: Demand for ATP, Cytosolic | ATP + Water → ADP + proton + hydrogenphosphate | cytosol | - | - | -
dreplication: DNA replication | → DNA replication | cytosol | - | (IV75_RS01530 or IV75_RS03100) and IV75_RS02020 and IV75_RS02600 and IV75_RS01275 and IV75_RS01590 and IV75_RS01595 and (IV75_RS00120 or IV75_RS16155 or IV75_RS05530 or IV75_RS11110) and unknown gene and IV75_RS05565 and IV75_RS15965 and IV75_RS07005 and IV75_RS02025 and IV75_RS14240 and IV75_RS07010 and IV75_RS00980 and IV75_RS05545 and IV75_RS01365 and IV75_RS01655 and IV75_RS01980 and IV75_RS05560 and unknown gene and IV75_RS05540 and IV75_RS15905 | -
pbiosynthesis: Protein biosynthesis | → Protein biosynthesis | cytosol | - | IV75_RS00550 and IV75_RS01040 and IV75_RS00560 and IV75_RS07890 and IV75_RS06740 and IV75_RS06585 and IV75_RS10265 and IV75_RS06675 and IV75_RS06450 and IV75_RS00985 and IV75_RS06455 and IV75_RS00720 and IV75_RS02795 and IV75_RS08970 and IV75_RS06570 and IV75_RS02790 and IV75_RS06645 and IV75_RS06345 and unknown gene and IV75_RS02610 and IV75_RS06555 and (IV75_RS14245 or IV75_RS12930) and (IV75_RS02715 or IV75_RS06535) and IV75_RS06595 and IV75_RS02615 and IV75_RS06580 and IV75_RS03150 and IV75_RS12660 and IV75_RS13910 and IV75_RS00480 and IV75_RS15720 and IV75_RS06575 and IV75_RS06635 and IV75_RS02680 and IV75_RS06610 and IV75_RS01390 and IV75_RS06990 and IV75_RS14265 and IV75_RS06995 and IV75_RS12690 and IV75_RS14260 and IV75_RS06560 and IV75_RS06630 and IV75_RS05535 and IV75_RS01285 and (IV75_RS08795 or IV75_RS06625) and IV75_RS05570 and IV75_RS06650 and IV75_RS01805 and IV75_RS06985 and IV75_RS06735 and IV75_RS06655 and (IV75_RS08790 or IV75_RS16685 or IV75_RS09595) and IV75_RS06615 and IV75_RS12170 and IV75_RS06445 and IV75_RS06600 and IV75_RS06640 and IV75_RS14070 and IV75_RS06565 and IV75_RS06355 and IV75_RS14385 and (IV75_RS06530 or IV75_RS02720) and IV75_RS00435 and IV75_RS06620 and IV75_RS01320 and IV75_RS06605 and IV75_RS05525 and IV75_RS10635 and IV75_RS06685 and IV75_RS06680 and IV75_RS10260 and IV75_RS06590 and IV75_RS14475 and IV75_RS06695 and IV75_RS01410 and IV75_RS05515 | -
rtranscription: RNA transcription | → RNA transcription | cytosol | - | IV75_RS01360 and IV75_RS01405 and IV75_RS05270 and unknown gene and IV75_RS03085 and IV75_RS06690 and IV75_RS01685 and IV75_RS05275 and IV75_RS14035 and IV75_RS06515 and (IV75_RS09380 or IV75_RS02595) and IV75_RS06520 and IV75_RS05575 | -
Boundary reactions, cytosol, leaves the system: 2-(Hydroxymethyl)phenol; 4-Hydroxy-benzyl alcohol; 5-deoxyribose; Hydroquinone.
Boundary reactions, cytosol, both ways: 4,5-dihydroxy-2,3-pentanedione; Produced biomass; Peptidoglycan polymer (n-1 subunits).
Boundary reactions, extracellular space, both ways: meso-2,6-Diaminoheptanedioate; 4-Aminobutanoate; Acetate; Acetaldehyde; N-acetyl-D-glucosamine; L-alanyl-L-aspartate; L-alanyl-L-glutamine; L-alanyl-L-glutamate; L-alanylglycine; L-alanyl-L-histidine; L-alanyl-L-leucine; L-alanyl-L-threonine; Allantoin; L-arabinose; Arbutin; L-arginine; Arsenobetaine; Biotin; calcium(2+); Cadmium; cellobiose; L-cysteinylglycine; Choline; Choline sulfate; Chloride; Carbon dioxide; Co2+; L-Carnitine; crotonobetaine; Cu2+; laurate; Dextrin; 2-deoxy-D-ribose; Ethanolamine; Ethanol; Fe2+; Fe3+; Ferrichrome; Folate; Formate; D-Fructose; D-Galactose; galactitol; D-Glucosamine; gamma-butyrobetaine; D-glucose; D-gluconate; L-glutamine; L-glutamate; Glycyl-L-asparagine; Glycyl-L-aspartate; glycine betaine; Glycerol; Glycerol 3-phosphate; Gly-Cys; Glycyl-L-glutamine; Glycyl-L-glutamate; Glycylleucine; Glycyl-L-methionine; Glycylphenylalanine; Glycylproline; Glycyl-L-tyrosine; proton; Water; Hydrogen sulfide; Hg2+; L-histidine; Hypoxanthine; L-isoleucine; potassium; D-lactate; L-lactate; Lactose; L-leucine; Maltose; Maltohexaose; maltotriose; D-Mannose; mannotriose (beta-1,4); D-Methionine; L-methionine; L-methionyl-L-alanine; L-methionine-R-sulfoxide; L-Methionine Sulfoxide; magnesium; Mn2+; D-Mannitol; Sodium; Ammonium; NMN; O2; octadecanoate (n-C18:0); Ornithine; Lead; L-phenylalanine; Protoheme; hydrogenphosphate; (R)-Pantothenate; L-proline; Putrescine; Ubiquinone-8; D-ribose; Riboflavin; Salicin; D-glucitol; L-serine; Siroheme; sulfate; Spermidine; starch, structure 1 (1,6-{7[1,4-Glc], 4[1,4-Glc]}); starch, structure 2 (1,6-{2[1,4-Glc], [1,4-Glc]}); Stachyose; Succinate; Sucrose; Thiamin; Trehalose; tetradecanoate (n-C14:0); L-tyrosine; uracil; Urea; L-valine; Xanthine; Zinc.